Organism: Bos taurus
Category: Metabolic

Description
A triglyceride (TG, triacylglycerol, TAG, or triacylglyceride) is an ester derived from glycerol and three fatty acids. Triglycerides are the main constituents of body fat in humans and other animals, as well as vegetable fat. They are also present in the blood to enable the bidirectional transference of adipose fat and blood glucose from the liver, and are a major component of human skin oils (Wikipedia). De novo biosynthesis of triglycerides is also known as the phosphatidic acid pathway, and it is mainly associated with the liver and adipose tissue. All membrane-localized enzymes are coloured dark green in the image. First, dihydroxyacetone phosphate (or glycerone phosphate) from glycolysis is used by the cytosolic enzyme glycerol-3-phosphate dehydrogenase [NAD(+)] to synthesize sn-glycerol 3-phosphate. Second, the mitochondrial outer membrane enzyme glycerol-3-phosphate acyltransferase esterifies an acyl-group to the sn-1 position of sn-glycerol 3-phosphate to form 1-acyl-sn-glycerol 3-phosphate (lysophosphatidic acid or LPA). The next three steps are localized to the endoplasmic reticulum membrane. The enzyme 1-acyl-sn-glycerol-3-phosphate acyltransferase converts LPA into phosphatidic acid (1,2-diacyl-sn-glycerol 3-phosphate) by esterifying an acyl-group to the sn-2 position of the glycerol backbone. Next, magnesium-dependent phosphatidate phosphatase catalyzes the conversion of phosphatidic acid into diacylglycerol. Last, the enzyme diacylglycerol O-acyltransferase synthesizes triacylglycerol from diacylglycerol and a fatty acyl-CoA.

Reactions and transport
1. NADH + Dihydroxyacetone phosphate + Hydrogen Ion => NAD + Glycerol 3-phosphate; catalysed by Glycerol-3-phosphate dehydrogenase [NAD(+)], cytoplasmic (GPD1)
2. Stearoyl-CoA + Glycerol 3-phosphate => Coenzyme A + LPA(18:0/0:0); catalysed by Dihydroxyacetone phosphate acyltransferase (GNPAT)
3. Transport: LPA(18:0/0:0) [Mitochondrial Outer Membrane] => LPA(18:0/0:0) [Endoplasmic Reticulum Membrane]
4. LPA(18:0/0:0) + Stearidonoyl-CoA => Coenzyme A + PA(18:0/18:4(6Z,9Z,12Z,15Z)); catalysed by 1-acyl-sn-glycerol-3-phosphate acyltransferase alpha (AGPAT1)
5. Water + PA(18:0/18:4(6Z,9Z,12Z,15Z)) => DG(18:0/18:4(6Z,9Z,12Z,15Z)/0:0) + Phosphate; catalysed by Lipin 1 (LPIN1)
6. Dihomo-gamma-Linolenoyl-CoA + DG(18:0/18:4(6Z,9Z,12Z,15Z)/0:0) => Coenzyme A + TG(18:0/18:4(6Z,9Z,12Z,15Z)/20:3(8Z,11Z,14Z)); catalysed by Diacylglycerol O-acyltransferase 1 (DGAT1)

Linked pathways
Glycolysis via Dihydroxyacetone phosphate

Proteins
Glycerol-3-phosphate dehydrogenase [NAD(+)], cytoplasmic (GPD1, Q5EA88); Dihydroxyacetone phosphate acyltransferase (GNPAT, A4IF87); Lipin 1 (LPIN1, E1BPE8); Diacylglycerol O-acyltransferase 1 (DGAT1, Q8MK44); 1-acyl-sn-glycerol-3-phosphate acyltransferase alpha (AGPAT1, Q95JH2)

Metabolites
Coenzyme A; DG(18:0/18:4(6Z,9Z,12Z,15Z)/0:0); Dihomo-gamma-Linolenoyl-CoA; Dihydroxyacetone phosphate; Glycerol 3-phosphate; Hydrogen Ion; LPA(18:0/0:0); NAD; NADH; PA(18:0/18:4(6Z,9Z,12Z,15Z)); Phosphate; Stearidonoyl-CoA; Stearoyl-CoA; TG(18:0/18:4(6Z,9Z,12Z,15Z)/20:3(8Z,11Z,14Z)); Water

Pathway: De Novo Triacylglycerol Biosynthesis TG(18:0/18:4(6Z,9Z,12Z,15Z)/20:3(8Z,11Z,14Z)) (SMP0074681, PW075697)